modelS_glutamate_glutamine_change_6_ASNS1_chnage_dir_180917 (sulheim/iKS1317): Nucleotide Salvage Pathway
Organism: Streptomyces coelicolor A3(2)
70 reactions and 46 genes.
The model file names no subsystems; reactions are grouped by the subsystem or pathway that their identifiers have in BiGG, VMH, KEGG or MetaCyc, so a group may be only a fragment of its pathway.

reaction | equation | compartment | EC | gene rule | PMID
Adenosine deaminase | H+ + H2O + Adenosine => Ammonium + Inosine | cytoplasm | 3.5.4.4 | SCO2546 or SCO4644 or SCO4901 or SCO5662 or SCO7268 | -
Inosine hydrolase | H2O + Inosine => D-Ribose + Hypoxanthine | cytoplasm | 3.2.2.1, 3.2.2.2, 3.2.2.8 | SCO3779 | -
hypoxanthine dehydrogenase | H2O + NAD+ + Hypoxanthine => H+ + NADH + Xanthine | cytoplasm | 1.17.1.4 | (SCO4971 and SCO4972) or (SCO0689 and SCO0690 and SCO0691) or (SCO1132 and SCO1133 and SCO1134) | -
purine-nucleoside phosphorylase (Xanthosine) | Phosphate + Xanthosine <=> alpha-D-Ribose 1-phosphate + Xanthine | cytoplasm | 2.4.2.-, 2.4.2.1 | SCO4917 | -
purine-nucleoside phosphorylase (Adenosine) | Adenosine + Phosphate <=> Adenine + alpha-D-Ribose 1-phosphate | cytoplasm | 2.4.2.1 | SCO4917 | -
adenine phosphoribosyltransferase | Adenine + 5-Phospho-alpha-D-ribose 1-diphosphate => AMP + Diphosphate | cytoplasm | 2.4.2.7, 2.4.2.8 | SCO1514 | -
purine-nucleoside phosphorylase (Deoxyadenosine) | Phosphate + Deoxyadenosine <=> Adenine + 2-Deoxy-D-ribose 1-phosphate | cytoplasm | 2.4.2.1 | SCO4917 | -
deoxyuridine phosphorylase | Phosphate + Deoxyuridine <=> 2-Deoxy-D-ribose 1-phosphate + Uracil | cytoplasm | 2.4.2.1, 2.4.2.2, 2.4.2.3 | SCO4890 | -
purine-nucleoside phosphorylase (Deoxyguanosine) | Phosphate + Deoxyguanosine <=> 2-Deoxy-D-ribose 1-phosphate + Guanine | cytoplasm | 2.4.2.1, 2.4.2.4 | SCO4917 | -
purine-nucleoside phosphorylase (Deoxyinosine) | Phosphate + Deoxyinosine <=> 2-Deoxy-D-ribose 1-phosphate + Hypoxanthine | cytoplasm | 2.4.2.1, 2.4.2.4 | SCO4917 | -
thymidine phosphorylase | Phosphate + Thymidine <=> 2-Deoxy-D-ribose 1-phosphate + Thymine | cytoplasm | 2.4.2.2, 2.4.2.4 | SCO4890 | -
hypoxanthine phosphoribosyltransferase (Hypoxanthine) | Hypoxanthine + 5-Phospho-alpha-D-ribose 1-diphosphate => Diphosphate + IMP | cytoplasm | 2.4.2.8 | SCO3405 | -
purine-nucleoside phosphorylase (Inosine) | Phosphate + Inosine <=> alpha-D-Ribose 1-phosphate + Hypoxanthine | cytoplasm | 2.4.2.1, 2.4.2.15 | SCO4917 | -
purine-nucleoside phosphorylase (Guanosine) | Phosphate + Guanosine <=> alpha-D-Ribose 1-phosphate + Guanine | cytoplasm | 2.4.2.1, 2.4.2.15 | SCO4917 | -
guanine phosphoribosyltransferase | 5-Phospho-alpha-D-ribose 1-diphosphate + Guanine => Diphosphate + GMP | cytoplasm | 2.4.2.22, 2.4.2.7, 2.4.2.8 | SCO3405 | -
uracil phosphoribosyltransferase | Uracil + 5-Phospho-alpha-D-ribose 1-diphosphate => Diphosphate + UMP | cytoplasm | 2.4.2.9 | SCO1488 or SCO4041 | -
UMP kinase | ATP + UMP <=> ADP + UDP | cytoplasm | 2.7.4.14, 2.7.4.22, 2.7.4.4 | SCO5626 or SCO1760 | -
xanthine dehydrogenase | H2O + NAD+ + Xanthine => H+ + NADH + Urate | cytoplasm | 1.17.1.4 | (SCO4971 and SCO4972) or (SCO0690 and SCO0691) | -
adenylate kinase | ATP + AMP <=> 2 ADP | cytoplasm | 2.7.4.3 | SCO4723 | -
adenylate cyclase | ATP => Diphosphate + cAMP | cytoplasm | 4.6.1.1 | SCO4928 | -
3',5'-cyclic-nucleotide phosphodiesterase | H2O + cAMP => H+ + AMP | cytoplasm | 3.1.4.17, 3.1.4.53 | SCO6075 | -
adenosine kinase | ATP + Adenosine => H+ + AMP + ADP | cytoplasm | 2.7.1.20, 2.7.1.74 | SCO2158 | -
ADPribose diphosphatase | H2O + ADPribose => 2 H+ + AMP + alpha-D-Ribose 5-phosphate | cytoplasm | 3.6.1.13 | SCO1775 | -
ATP amine hydrolysis (spontaneous) | H+ + H2O + ATP => Ammonium + ITP | cytoplasm | 3.5.4.17, 3.5.4.18 | none (spontaneous) | -
nucleoside-triphosphatase (ITP) | H2O + ITP => H+ + Phosphate + IDP | cytoplasm | 3.6.1, 3.6.1.5 | SCO6149 | -
Nucleoside triphosphate pyrophosphorylase (itp) | H2O + ITP => H+ + Diphosphate + IMP | cytoplasm | 3.6.1.-, 3.6.1.8, 3.6.1.9 | SCO2902 | -
Cytosine deaminase | H+ + H2O + Cytosine => Ammonium + Uracil | cytoplasm | 3.5.4.1 | SCO4634 | -
cytidine deaminase | H+ + H2O + Cytidine => Ammonium + Uridine | cytoplasm | 3.5.4.5 | SCO4889 or SCO5680 | -
cytidylate kinase (CMP) | ATP + CMP <=> ADP + CDP | cytoplasm | 2.7.4.14, 2.7.4.25 | SCO1760 | -
nucleoside-diphosphate kinase (ATP:CDP) | ATP + CDP <=> ADP + CTP | cytoplasm | 2.7.4.6 | SCO2612 | -
nucleoside-triphosphatase (CTP) | H2O + CTP => H+ + Phosphate + CDP | cytoplasm | 3.6.1.15, 3.6.1.5 | SCO6149 | -
ribonucleoside-diphosphate reductase (CDP) | CDP + Reduced thioredoxin => H2O + Oxidized thioredoxin + dCDP | cytoplasm | 1.17.4.1 | ((SCO5225 and SCO5226) or SCO5805) and (SCO0885 or SCO3889 or SCO5419 or SCO5438) | -
cytidylate kinase (dCMP) | ATP + dCMP <=> ADP + dCDP | cytoplasm | 2.7.4.13, 2.7.4.14, 2.7.4.25 | SCO1760 | -
nucleoside-diphosphate kinase (ATP:dCDP) | ATP + dCDP <=> ADP + dCTP | cytoplasm | 2.7.4.6 | SCO2612 | -
dCTP deaminase | H+ + H2O + dCTP => Ammonium + dUTP | cytoplasm | 3.5.4.13 | SCO3678 | -
dUTP diphosphatase | H2O + dUTP => H+ + Diphosphate + dUMP | cytoplasm | 3.6.1.-, 3.6.1.23, 3.6.1.9 | SCO5868 | -
nucleoside-diphosphate kinase (ATP:dUDP) | ATP + dUDP <=> ADP + dUTP | cytoplasm | 2.7.4.6 | SCO2612 | -
Nucleoside triphosphate pyrophosphorylase (dctp) | H2O + dCTP => H+ + Diphosphate + dCMP | cytoplasm | 3.6.1.12, 3.6.1.65, 3.6.1.9 | SCO3100 | -
Nucleoside triphosphate pyrophosphorylase (ctp) | H2O + CTP => H+ + Diphosphate + CMP | cytoplasm | 3.6.1.65, 3.6.1.8, 3.6.1.9 | SCO3100 | -
Deoxyadenosine deaminase | H+ + H2O + Deoxyadenosine => Ammonium + Deoxyinosine | cytoplasm | 3.5.4.4 | SCO2546 or SCO4644 or SCO4901 or SCO5662 or SCO7268 | -
deoxycytidine deaminase | H+ + H2O + Deoxycytidine => Ammonium + Deoxyuridine | cytoplasm | 3.5.4.5 | SCO4889 or SCO5680 | -
deoxyuridine kinase (ATP:Deoxyuridine) | ATP + Deoxyuridine => H+ + ADP + dUMP | cytoplasm | 2.7.1.145, 2.7.1.21 | SCO5845 | -
GTP amine hydrolysis (spontaneous) | H+ + H2O + GTP => Ammonium + XTP | cytoplasm | - | none (spontaneous) | -
Nucleoside triphosphate pyrophosphorylase (xtp) | H2O + XTP => H+ + Diphosphate + Xanthosine 5'-phosphate | cytoplasm | 3.6.1.-, 3.6.1.66 | SCO2902 | -
guanylate cyclase | GTP => Diphosphate + 3',5'-Cyclic GMP | cytoplasm | 4.6.1.1, 4.6.1.2 | SCO4928 | -
3',5'-cyclic-nucleotide phosphodiesterase | H2O + 3',5'-Cyclic GMP => H+ + GMP | cytoplasm | 3.1.4.17, 3.1.4.35 | SCO6075 | -
nucleoside-diphosphate kinase (ATP:GDP) | ATP + GDP <=> ADP + GTP | cytoplasm | 2.7.4.6 | SCO2612 | -
nucleoside-diphosphate kinase (ATP:UDP) | ATP + UDP <=> ADP + UTP | cytoplasm | 2.7.4.6 | SCO2612 | -
Nucleoside triphosphate pyrophosphorylase (utp) | H2O + UTP => H+ + Diphosphate + UMP | cytoplasm | 3.6.1.8, 3.6.1.9 | SCO3100 | -
nucleoside-triphosphatase (GTP) | H2O + GTP => H+ + Phosphate + GDP | cytoplasm | 3.6.1.15, 3.6.1.5, 3.6.5.1 | SCO6149 | -
Nucleoside triphosphate pyrophosphorylase (gtp) | H2O + GTP => H+ + Diphosphate + GMP | cytoplasm | 3.6.1.-, 3.6.1.8, 3.6.1.9 | SCO3100 | -
Nucleoside triphosphate pyrophosphorylase (atp) | H2O + ATP => H+ + AMP + Diphosphate | cytoplasm | 3.6.1.8, 3.6.1.9 | SCO3100 | -
Nucleoside triphosphate tripolyhydrolase | H2O + GTP => Inorganic triphosphate + Guanosine | cytoplasm | - | SCO2470 | -
ribonucleoside-diphosphate reductase (ADP) | ADP + Reduced thioredoxin => H2O + Oxidized thioredoxin + dADP | cytoplasm | 1.17.4.1 | ((SCO5225 and SCO5226) or SCO5805) and (SCO0885 or SCO3889 or SCO5419 or SCO5438) | -
deoxyadenylate kinase | ATP + dAMP <=> ADP + dADP | cytoplasm | 2.7.4.11, 2.7.4.13, 2.7.4.3 | SCO4723 | -
nucleoside-diphosphate kinase (ATP:dADP) | ATP + dADP <=> ADP + dATP | cytoplasm | 2.7.4.6 | SCO2612 | -
dATP amine hydrolysis (spontaneous) | H+ + H2O + dATP => Ammonium + dITP | cytoplasm | - | none (spontaneous) | -
Nucleoside triphosphate pyrophosphorylase (ditp) | H2O + dITP => H+ + Diphosphate + dIMP | cytoplasm | 3.6.1.-, 3.6.1.66 | SCO2902 | -
Nucleoside triphosphate pyrophosphorylase (datp) | H2O + dATP => H+ + Diphosphate + dAMP | cytoplasm | 3.6.1.19, 3.6.1.9 | SCO3100 | -
ribonucleoside-diphosphate reductase (GDP) | GDP + Reduced thioredoxin => H2O + Oxidized thioredoxin + dGDP | cytoplasm | 1.17.4.1 | ((SCO5225 and SCO5226) or SCO5805) and (SCO0885 or SCO3889 or SCO5419 or SCO5438) | -
deoxyguanylate kinase (dGMP:ATP) | ATP + dGMP <=> ADP + dGDP | cytoplasm | 2.7.4.12, 2.7.4.13, 2.7.4.8 | SCO1479 | -
nucleoside-diphosphate kinase (ATP:dGDP) | ATP + dGDP <=> ADP + dGTP | cytoplasm | 2.7.4.6 | SCO2612 | -
Nucleoside triphosphate pyrophosphorylase (dgtp) | H2O + dGTP => H+ + Diphosphate + dGMP | cytoplasm | 3.6.1.-, 3.6.1.19, 3.6.1.9 | SCO3100 | -
Nucleoside triphosphate tripolyhydrolase | H2O + dGTP => Inorganic triphosphate + Deoxyguanosine | cytoplasm | 3.1.5.1 | SCO2470 | -
ribonucleoside-diphosphate reductase (UDP) | UDP + Reduced thioredoxin => H2O + Oxidized thioredoxin + dUDP | cytoplasm | 1.17.4.1 | ((SCO5225 and SCO5226) or SCO5805) and (SCO0885 or SCO3889 or SCO5419 or SCO5438) | -
thymidine kinase (ATP:thymidine) | ATP + Thymidine => H+ + ADP + dTMP | cytoplasm | 2.7.1.145, 2.7.1.21 | SCO5845 | -
dTMP kinase | ATP + dTMP <=> ADP + dTDP | cytoplasm | 2.7.4.12, 2.7.4.13, 2.7.4.9 | - | -
nucleoside-diphosphate kinase (ATP:dTDP) | ATP + dTDP <=> ADP + dTTP | cytoplasm | 2.7.4.6 | SCO2612 | -
Nucleoside triphosphate pyrophosphorylase (dttp) | H2O + dTTP => H+ + Diphosphate + dTMP | cytoplasm | 3.6.1.19, 3.6.1.9 | SCO3100 | -
Xanthosine hydrolase | H2O + Xanthosine => D-Ribose + Xanthine | cytoplasm | 3.2.2.1 | SCO3779 | -

Genes: SCO2546, SCO4644, SCO4901, SCO5662, SCO7268, SCO4723, SCO4928, SCO2158, SCO1775, SCO1514, SCO4634, SCO4889, SCO5680, SCO1760, SCO3678, SCO1479, SCO5845, SCO4890, SCO5868, SCO3405, SCO4971, SCO4972, SCO0689, SCO0690, SCO0691, SCO1132, SCO1133, SCO1134, SCO3779, SCO2612, SCO6149, SCO3100, SCO2902, SCO2470, SCO6075, SCO4917, SCO5225, SCO5226, SCO5805, SCO0885, SCO3889, SCO5419, SCO5438, SCO5626, SCO1488, SCO4041